Model Exported from COBRA Toolbox (emilpaulitz/PCM): lipid remodeling, cold stress
Organism: an organism or community that the file does not name
6 reactions.

1. phytyl ester synthase, EC 2.3.1.-
   [FA0706] 16:0-acp [Hexadecanoyl-[acyl-carrier-protein]] [chloroplast] + [GL0201] DG(16:0/16:0) [chloroplastMembrane] -> holo-[acyl-carrier-protein] [chloroplast] + [GL0301] TG(16:0/16:0/16:0) [plastoglobuli]

2. phytyl ester synthase, EC 2.3.1.-
   [FA0706] 16:0-acp [Hexadecanoyl-[acyl-carrier-protein]] [chloroplast] + [GL0201] DG(18:2(9Z,12Z)/18:2(9Z,12Z)) [chloroplastMembrane] -> holo-[acyl-carrier-protein] [chloroplast] + [GL0301] TG(18:2(9Z,12Z)/18:2(9Z,12Z)/16:0) [plastoglobuli]

3. phytyl ester synthase, EC 2.3.1.-
   [FA0706] 18:0-acp [Stearoyl-(acyl-carrier-protein)] [chloroplast] + [GL0201] DG(16:0/16:0) [chloroplastMembrane] -> holo-[acyl-carrier-protein] [chloroplast] + [GL0301] TG(16:0/16:0/18:0) [plastoglobuli]

4. galactolipid galactosyltransferase, EC 2.4.1.184
   [GL0501] MGDG(18:2(9Z,12Z)_18:3(9Z,12Z,15Z)) + [GL0501] MGDG(16:0/18:2(9Z,12Z)), eukaryotic -> [GL0201] DG(18:2(9Z,12Z)_18:3(9Z,12Z,15Z)) + [GL0501] DGDG(16:0/18:2(9Z,12Z)), eukaryotic  (chloroplastMembrane)

5. phytyl ester synthase, EC 2.3.1.-
   [FA0706] 18:0-acp [Stearoyl-(acyl-carrier-protein)] [chloroplast] + [GL0201] DG(18:2(9Z,12Z)_18:3(9Z,12Z,15Z)) [chloroplastMembrane] -> holo-[acyl-carrier-protein] [chloroplast] + [GL0301] TG(18:2(9Z,12Z)/18:3(9Z,12Z,15Z)/18:0) [plastoglobuli]

6. galactolipid galactosyltransferase, EC 2.4.1.184
   [GL0501] MGDG(16:0/16:1(7Z)) + [GL0501] MGDG(18:2(9Z,12Z)_18:3(9Z,12Z,15Z)) -> [GL0201] DG(16:1(7Z)_16:0) + [GL0501] DGDG(18:2(9Z,12Z)_18:3(9Z,12Z,15Z))  (chloroplastMembrane)